Cardiolipin Biosynthesis CL(20:2(11Z,14Z)/16:0/18:0/18:1(9Z)) (PW304341)

Organism: Mus musculus
Category: Metabolic
Propagated by homology from PW222349

Description
Cardiolipin (CL) is an important component of the inner mitochondrial membrane where it constitutes about 20% of the total lipid composition. It is essential for the optimal function of numerous enzymes that are involved in mitochondrial energy metabolism (Wikipedia). Cardiolipin biosynthesis occurs mainly in the mitochondria, but there also exists an alternative synthesis route for CDP-diacylglycerol that takes place in the endoplasmic reticulum. This second route may supplement this pathway. All membrane-localized enzymes are coloured dark green in the image. First, dihydroxyacetone phosphate (or glycerone phosphate) from glycolysis is used by the cytosolic enzyme glycerol-3-phosphate dehydrogenase [NAD(+)] to synthesize sn-glycerol 3-phosphate. Second, the mitochondrial outer membrane enzyme glycerol-3-phosphate acyltransferase esterifies an acyl-group to the sn-1 position of sn-glycerol 3-phosphate to form 1-acyl-sn-glycerol 3-phosphate (lysophosphatidic acid or LPA). Third, the enzyme 1-acyl-sn-glycerol-3-phosphate acyltransferase converts LPA into phosphatidic acid (PA or 1,2-diacyl-sn-glycerol 3-phosphate) by esterifying an acyl-group to the sn-2 position of the glycerol backbone. PA is then transferred to the inner mitochondrial membrane to continue cardiolipin synthesis. Fourth, magnesium-dependent phosphatidate cytidylyltransferase catalyzes the conversion of PA into CDP-diacylglycerol. Fifth, CDP-diacylglycerol--glycerol-3-phosphate 3-phosphatidyltransferase synthesizes phosphatidylglycerophosphate (PGP). Sixth, phosphatidylglycerophosphatase and protein-tyrosine phosphatase dephosphorylates PGP to form phosphatidylglycerol (PG). Last, cardiolipin synthase catalyzes the synthesis of cardiolipin by transferring a phosphatidyl group from a second CDP-diacylglycerol to PG. It requires a divalent metal cation cofactor.

Reactions among these elements
1. Dihydroxyacetone phosphate + NADH => Glycerol 3-phosphate + NAD; catalyst: Glycerol-3-phosphate dehydrogenase [NAD(+)], cytoplasmic (Gpd1)
2. Eicosadienoyl-CoA + Glycerol 3-phosphate => Coenzyme A + LysoPA(20:2(11Z,14Z)/0:0); catalyst: Glycerol-3-phosphate acyltransferase (Gpam)

Proteins
Glycerol-3-phosphate dehydrogenase [NAD(+)], cytoplasmic (Gpd1, P13707); Glycerol-3-phosphate dehydrogenase [NAD(+)], cytoplasmic (Gpd1, Q5DTS5); 1-Acyl-sn-glycerol-3-phosphate acyltransferase epsilon (Agpat5, Q9D1E8); 1-acyl-sn-glycerol-3-phosphate acyltransferase epsilon (Agpat5, Q8CGN6); Phosphatidate cytidylyltransferase 2 (Cds2, Q99L43); Phosphatidate cytidylyltransferase 2 (Cds2, Q6NSU1); CDP-diacylglycerol--glycerol-3-phosphate 3-phosphatidyltransferase, mitochondrial (Pgs1, Q8BHF7); CDP-diacylglycerol--glycerol-3-phosphate 3-phosphatidyltransferase, mitochondrial (Pgs1, Q8R4R7); Phosphatidylglycerophosphatase and protein-tyrosine phosphatase 1 (Ptpmt1, Q66GT5); Phosphatidylglycerophosphatase and protein-tyrosine phosphatase 1 (Ptpmt1, Q9D622); Glycerol-3-phosphate acyltransferase; Cardiolipin synthase

Genes in the diagram
Gpam, Crls1

Metabolites
CDP-DG(18:0/18:1(9Z)); Coenzyme A; Cytidine monophosphate; Cytidine triphosphate; Dihydroxyacetone phosphate; Eicosadienoyl-CoA; Glycerol 3-phosphate; Hydrogen Ion; LysoPA(20:2(11Z,14Z)/0:0); NAD; NADH; PA(20:2(11Z,14Z)/16:0); PG(16:0/16:0); Phosphate; Pyrophosphate; Water